One subsystem of Model Exported from COBRA Toolbox (hongzhonglu/yeast_GEM_multi_omics_analysis), a genome-scale metabolic model of Saccharomyces cerevisiae S288C: 54 reactions and 29 genes.

- 2 ATP + bicarbonate + H2O + L-glutamine => 2 ADP + carbamoyl phosphate + 2 H+ + L-glutamate + phosphate in the cytoplasm. carbamoyl-phosphate synthase (glutamine-hydrolysing), encoded by URA2 and CPA2 and CPA1.
- carbamoyl phosphate + L-aspartate => H+ + N-carbamoyl-L-aspartate + phosphate in the cytoplasm. aspartate carbamoyltransferase, encoded by URA2.
- (S)-dihydroorotate + H2O <=> H+ + N-carbamoyl-L-aspartate in the cytoplasm. dihydroorotase, encoded by URA4.
- dCMP + H+ + H2O <=> ammonium + dUMP in the cytoplasm. dCMP deaminase, encoded by DCD1.
- 5,10-methylenetetrahydrofolate + dUMP => dihydrofolic acid + dTMP in the cytoplasm. thymidylate synthase, encoded by CDC21.
- ATP + dUMP => ADP + dUDP in the cytoplasm. uridylate kinase (dUMP), encoded by URA6.
- ATP + dUDP <=> ADP + dUTP in the cytoplasm. nucleoside diphosphate kinase, encoded by YNK1.
- dUTP + H2O => diphosphate + dUMP + H+ in the cytoplasm. dUTP diphosphatase, encoded by HAM1 or DUT1.
- dUMP + H2O => 2'-deoxyuridine + phosphate in the cytoplasm. 5'-nucleotidase (dUMP), no gene assigned.
- 2'-deoxyuridine + ATP => ADP + dUMP + H+ in the cytoplasm. deoxyuridine kinase (ATP:deoxyuridine), no gene assigned.
- (S)-dihydroorotate + fumarate => orotate + succinate in the cytoplasm. dihydoorotic acid dehydrogenase, encoded by URA1.
- diphosphate + orotidine 5'-(dihydrogen phosphate) <=> orotate + PRPP in the cytoplasm. orotate phosphoribosyltransferase, encoded by URA5 or URA10.
- H2O + UDP => H+ + phosphate + UMP in the cytoplasm. nucleoside diphosphatase, encoded by YND1.
- ATP + UMP => ADP + UDP in the cytoplasm. UMP kinase, encoded by URA6.
- ATP + dTDP => ADP + dTTP in the cytoplasm. nucleoside diphosphate kinase, encoded by YNK1.
- ATP + UDP => ADP + UTP in the cytoplasm. nucleoside-diphosphate kinase (ATP:UDP), encoded by YNK1.
- ammonium + ATP + UTP => ADP + CTP + 2 H+ + phosphate in the cytoplasm. CTP synthase (NH3), encoded by URA7 or URA8.
- CTP + H2O => CDP + H+ + phosphate in the cytoplasm. nucleoside triphosphatase, encoded by YND1.
- CDP + H2O => CMP + H+ + phosphate in the cytoplasm. nucleoside diphosphatase, encoded by YND1.
- ATP + CDP => ADP + CTP in the cytoplasm. nucleoside diphosphate kinase, encoded by YNK1.
- CTP + H+ + TRX1 => dCTP + H2O + TRX1 disulphide in the cytoplasm. ribonucleoside-triphosphate reductase (CTP), encoded by TRX2. alternative MetaNetX ID MNXR137378 (PR #220) | model.S(601,742) curated (PR #222)
- CDP + H+ + TRX1 => dCDP + H2O + TRX1 disulphide in the cytoplasm. ribonucleotide reductase, encoded by RNR1 or RNR4 or RNR3 or RNR2. alternative MetaNetX ID MNXR137339 (PR #220) | model.S(601,747) curated (PR #222)
- ATP + dCDP => ADP + dCTP in the cytoplasm. nucleoside diphosphate kinase, encoded by YNK1.
- ATP + dCMP <=> ADP + dCDP in the cytoplasm. cytidylate kinase (dCMP), encoded by URA6.
- H2O + UTP => H+ + phosphate + UDP in the cytoplasm. nucleoside triphosphatase, encoded by YND1.
- H+ + UTP + TRX1 => dUTP + H2O + TRX1 disulphide in the cytoplasm. ribonucleoside-triphosphate reductase (UTP), encoded by TRX2. alternative MetaNetX ID MNXR137379 (PR #220) | model.S(601,744) curated (PR #222)
- H+ + orotidine 5'-(dihydrogen phosphate) => CO2 + UMP in the cytoplasm. orotidine-5'-phosphate decarboxylase, encoded by URA3.
- CDP + H+ + TRX1 => dCDP + H2O + TRX1 disulphide in the cytoplasm. ribonucleotide reductase, encoded by RNR1 or RNR4 or RNR3 or RNR2. alternative MetaNetX ID MNXR137339 (PR #220) | model.S(607,748) curated (PR #222)
- ATP + UMP => ADP + UDP in the cytoplasm. UMP kinase, encoded by URA6.
- ATP + dUMP => ADP + dUDP in the cytoplasm. uridylate kinase (dUMP), encoded by URA6.
- CMP + H2O => cytosine + ribose-5-phosphate in the cytoplasm. CMP nucleosidase, no gene assigned.
- cytosine + H+ + H2O => ammonium + uracil in the cytoplasm. cytosine deaminase, encoded by FCY1.
- ribose-5-phosphate + uracil <=> H2O + pseudouridine 5'-phosphate in the cytoplasm. yUMP synthetase, encoded by DEG1 or PUS2 or PUS4 or PUS1.
- phosphate + uridine <=> alpha-D-ribose 1-phosphate(2-) + uracil in the cytoplasm. pyrimidine-nucleoside phosphorylase (uracil), no gene assigned.
- ATP + CMP => ADP + CDP in the cytoplasm. cytidylate kinase (CMP), encoded by URA6.
- H2O + uridine 2'-phosphate => phosphate + uridine in the cytoplasm. alkaline phosphatase, no gene assigned.
- ATP + uridine => ADP + H+ + UMP in the cytoplasm. uridine kinase (ATP:uridine), encoded by DAS2 or URK1.
- GTP + uridine => GDP + H+ + UMP in the cytoplasm. uridine kinase (GTP:uridine), encoded by DAS2 or URK1.
- H2O + 3'-UMP => phosphate + uridine in the cytoplasm. Uridine 3'-monophosphate phosphohydrolase, no gene assigned.
- H2O + cytidine 2'-phosphate => cytidine + phosphate in the cytoplasm. alkaline phosphatase, no gene assigned.
- ATP + cytidine => ADP + CMP + H+ in the cytoplasm. cytidine kinase (ATP), encoded by URK1 or DAS2. New rxns from databases curation (PR #304)
- H2O + thymidine 3'-monophosphate => phosphate + thymidine in the cytoplasm. deoxynucleotide 3'-phosphatase, no gene assigned.
- ATP + thymidine => ADP + dTMP + H+ in the cytoplasm. thymidine kinase (ATP:thymidine), no gene assigned.
- H2O + thymidine 5'-monophosphate => phosphate + thymidine in the cytoplasm. nucleotide-specific phosphatase (thymidine 5'-monophosphate), no gene assigned. added after the Biolog update (PR #149); thymidine 5'-monophosphate_P Source
- H+ + H2O + 5-methylcytosine => ammonium + thymine in the cytoplasm. 5-methylcytosine deaminase, encoded by FCY1. New rxns from databases curation (PR #304)
- ATP + CDP => ADP + CTP in the cytoplasm. nucleoside diphosphate kinase, encoded by YNK1. New rxns from databases curation (PR #304)
- ATP + dADP => ADP + dATP in the cytoplasm. nucleoside diphosphate kinase, encoded by YNK1. New rxns from databases curation (PR #304)
- ATP + dCDP => ADP + dCTP in the cytoplasm. nucleoside diphosphate kinase, encoded by YNK1. New rxns from databases curation (PR #304)
- ATP + dGDP => ADP + dGTP in the cytoplasm. nucleoside diphosphate kinase, encoded by YNK1. New rxns from databases curation (PR #304)
- ATP + dTDP => ADP + dTTP in the cytoplasm. nucleoside diphosphate kinase, encoded by YNK1. New rxns from databases curation (PR #304)
- ATP + GDP => ADP + GTP in the cytoplasm. nucleoside diphosphate kinase, encoded by YNK1. New rxns from databases curation (PR #304)
- ATP + IDP => ADP + ITP in the cytoplasm. nucleoside diphosphate kinase, encoded by YNK1. New rxns from databases curation (PR #304)
- ATP + dIDP <=> ADP + dITP in the cytoplasm. nucleoside diphosphate kinase, encoded by YNK1. New rxns from databases curation (PR #304)
- ATP + dUDP <=> ADP + dUTP in the cytoplasm. nucleoside diphosphate kinase, encoded by YNK1. New rxns from databases curation (PR #304)

Subsystem: Pyrimidine metabolism